One subsystem of SRR9206195.asm1 (Gibbons-Lab/2021_microbiome_course_data), a genome-scale metabolic model of an organism or community that the file does not name: 3 reactions and 6 genes.
The model file names no subsystems; reactions are grouped by the subsystem or pathway that their identifiers have in BiGG, VMH, KEGG or MetaCyc, so a group may be only a fragment of its pathway.

reaction | equation | compartment | EC | gene rule | PMID
Potassium transport out via proton antiport | H+ [extracellular space] + Potassium [cytosol] → H+ [cytosol] + Potassium [extracellular space] | several | - | k141_66_446 | -
Nitrite transport, extracellular | Nitrite [cytosol] ⇌ Nitrite [extracellular space] | several | - | k141_44_169 | -
Cation Diffusion Facilitator (Cdf) Tcdb:2.A.4.2.3 | Zinc [extracellular space] → Zinc [cytosol] | several | - | k141_0_45 or k141_16_86 or k141_50_21 or k141_50_443 | -

Subsystem: Channel-type facilitator